One subsystem of SRR9220393.asm1 (Gibbons-Lab/2021_microbiome_course_data), a genome-scale metabolic model of an organism or community that the file does not name: 11 reactions and 4 genes.
The model file names no subsystems; reactions are grouped by the subsystem or pathway that their identifiers have in BiGG, VMH, KEGG or MetaCyc, so a group may be only a fragment of its pathway.

- H+ + 2 Nicotinamide adenine dinucleotide phosphate - reduced + 2 4 6 Trinitrotoluene => 4 Hydroxylamino 2 6 dinitrotoluene + H2O + 2 Nicotinamide adenine dinucleotide phosphate in the cytosol. TNT nitroreductase 4 Hydroxylamino 2 6 dinitrotoluene, encoded by k141_210_45.
- 4 Hydroxylamino 2 6 dinitrotoluene + 2 4 6 trinitrotoluene Meisenheimer dihydride complex => N N bis 3 5 dinitrotolyl amine + H2O + Nitrite in the cytosol. 2 4 6 dinitrotoluene meisenheimer dihydrideTNT derived hydroxylamines condensation, spontaneous (no gene).
- N N bis 3 5 dinitrotolyl amine [cytosol] + H+ [periplasm] => N N bis 3 5 dinitrotolyl amine [extracellular space] + H+ [cytosol]. N N bis 3 5 dinitrotolyl  amine extrusion pump, encoded by k141_128_18 and k141_244_18.
- H+ + 2 Nicotinamide adenine dinucleotide - reduced + 2 4 6 Trinitrotoluene => 4 Hydroxylamino 2 6 dinitrotoluene + H2O + 2 Nicotinamide adenine dinucleotide in the cytosol. TNT nitroreductase 4 Hydroxylamino 2 6 dinitrotoluene, encoded by k141_210_45 or k141_43_4.
- H+ + 2 Nicotinamide adenine dinucleotide phosphate - reduced + 2 4 6 Trinitrotoluene => 2 Hydroxylamino 4 6 dinitrotoluene + H2O + 2 Nicotinamide adenine dinucleotide phosphate in the cytosol. TNT nitroreductase 2 Hydroxylamino 4 6 dinitrotoluene, encoded by k141_210_45.
- 2 Hydroxylamino 4 6 dinitrotoluene + 2 4 6 trinitrotoluene Meisenheimer dihydride complex => N 2 methyl 3 5 dinitrophenyl 4 methyl 3 5 dinitroaniline + H2O + Nitrite in the cytosol. 2 4 6 dinitrotoluene meisenheimer dihydrideTNT derived hydroxylamines condensation, spontaneous (no gene).
- N 2 methyl 3 5 dinitrophenyl 4 methyl 3 5 dinitroaniline [cytosol] + H+ [periplasm] => N 2 methyl 3 5 dinitrophenyl 4 methyl 3 5 dinitroaniline [extracellular space] + H+ [cytosol]. N  2 methyl 3 5 dinitrophenyl  4 methyl 3 5 dinitroaniline extrusion pump, encoded by k141_128_18 and k141_244_18.
- H+ + 2 Nicotinamide adenine dinucleotide - reduced + 2 4 6 Trinitrotoluene => 2 Hydroxylamino 4 6 dinitrotoluene + H2O + 2 Nicotinamide adenine dinucleotide in the cytosol. TNT nitroreductase 2 Hydroxylamino 4 6 dinitrotoluene, encoded by k141_210_45.
- H+ + Nicotinamide adenine dinucleotide phosphate - reduced + 2 2 4 6 Trinitrotoluene => Nicotinamide adenine dinucleotide phosphate + 2 2 4 6 Trinitrotoluene Meisenheimer monohydride complex in the cytosol. TNT nitroreductase Meisenheimer monohydride complex forming, encoded by k141_210_45.
- H+ + Nicotinamide adenine dinucleotide phosphate - reduced + 2 2 4 6 Trinitrotoluene Meisenheimer monohydride complex => Nicotinamide adenine dinucleotide phosphate + 2 2 4 6 trinitrotoluene Meisenheimer dihydride complex in the cytosol. TNT nitroreductase Meisenheimer dihydride complex forming, encoded by k141_210_45.
- H+ [periplasm] + 2 4 6 Trinitrotoluene [cytosol] => H+ [cytosol] + 2 4 6 Trinitrotoluene [extracellular space]. 2 4 6 trinitrotoluene extrusion pump, encoded by k141_128_18 and k141_244_18.

Genes: k141_128_18, k141_244_18, k141_210_45, k141_43_4

Subsystem: Xenobiotic tolerance